De Novo Triacylglycerol Biosynthesis TG(14:0/15:0/14:1(9Z)) (SMP0167360, PW169029)

Organism: Rattus norvegicus
Category: Metabolite Pathway / Metabolic
Propagated by homology from SMP0016228

Summary:
A triglyceride (TG, triacylglycerol, TAG, or triacylglyceride) is an ester derived from glycerol and three fatty acids. Triglycerides are the main constituents of body fat in humans and other animals, as well as vegetable fat. They are also present in the blood to enable the bidirectional transference of adipose fat and blood glucose from the liver, and are a major component of human skin oils. (Wikipedia) De novo biosynthesis of triglycerides is also known as the phosphatidic acid pathway, and it is mainly associated with the liver and adipose tissue. All membrane-localized enzymes are coloured dark green in the image. First, dihydroxyacetone phosphate (or glycerone phosphate) from glycolysis is used by the cytosolic enzyme glycerol-3-phosphate dehydrogenase [NAD(+)] to synthesize sn-glycerol 3-phosphate. Second, the mitochondrial outer membrane enzyme glycerol-3-phosphate acyltransferase esterifies an acyl-group to the sn-1 position of sn-glycerol 3-phosphate to form 1-acyl-sn-glycerol 3-phosphate (lysophosphatidic acid or LPA). The next three steps are localized to the endoplasmic reticulum membrane. The enzyme 1-acyl-sn-glycerol-3-phosphate acyltransferase converts LPA into phosphatidic acid (1,2-diacyl-sn-glycerol 3-phosphate) by esterifying an acyl-group to the sn-2 position of the glycerol backbone. Next, magnesium-dependent phosphatidate phosphatase catalyzes the conversion of phosphatidic acid into diacylglycerol. Last, the enzyme diacylglycerol O-acyltransferase synthesizes triacylglycerol from diacylglycerol and a fatty acyl-CoA.

Proteins:
Glycerol-3-phosphate dehydrogenase [NAD(+)], cytoplasmic (Gpd1, Q5I0F4)

Metabolites:
Coenzyme A; DG(14:0/15:0/0:0); Dihydroxyacetone phosphate; Glycerol 3-phosphate; Hydrogen Ion; LysoPA(14:0/0:0); Myristoleoyl-CoA; NAD; NADH; PA(14:0/15:0); Pentadecanoyl-CoA; Phosphate; Tetradecanoyl-CoA ; TG(14:0/15:0/14:1(9Z)); Water

Reactions among these elements:
1. Dihydroxyacetone phosphate + NADH => Glycerol 3-phosphate + NAD; catalyst: Glycerol-3-phosphate dehydrogenase [NAD(+)], cytoplasmic
2. Tetradecanoyl-CoA  + Glycerol 3-phosphate => Coenzyme A + LysoPA(14:0/0:0); catalyst: Glycerol-3-phosphate acyltransferase (Gpat2), glycerol-3-phosphate acyltransferase
3. LysoPA(14:0/0:0) + Pentadecanoyl-CoA => Coenzyme A + PA(14:0/15:0); catalyst: 1-Acyl-sn-glycerol-3-phosphate acyltransferase
4. PA(14:0/15:0) + Water => DG(14:0/15:0/0:0) + Phosphate; catalyst: Phosphatidate phosphatase
5. DG(14:0/15:0/0:0) + Myristoleoyl-CoA => TG(14:0/15:0/14:1(9Z)) + Coenzyme A; catalyst: Diacylglycerol O-acyltransferase

References:
PMID 15057822, PMID 22673903